One subsystem of cl2_transposed_filled_constrained (YahyaFarooqi/AntiGEM), a genome-scale metabolic model of Bacillus subtilis subsp. subtilis str. 168: 16 reactions and 15 genes.
The model file names no subsystems; reactions are grouped by the subsystem or pathway that their identifiers have in BiGG, VMH, KEGG or MetaCyc, so a group may be only a fragment of its pathway.

- L-Aspartate + Carbamoyl phosphate => N-Carbamoyl-L-aspartate + H+ + Phosphate in the cytosol. Aspartate carbamoyltransferase (EC 2.1.3.2), encoded by pyrB.
- (S)-Dihydroorotate + H2O <=> N-Carbamoyl-L-aspartate + H+ in the cytosol. Dihydroorotase (EC 3.5.2.3), encoded by pyrC.
- (S)-Dihydroorotate + O2 <=> Hydrogen peroxide + Orotate in the cytosol. Dihydoorotic acid dehydrogenase  irreversible (EC 1.3.99.11), encoded by pyrK and pyrD.
- Orotidine 5'-phosphate + Diphosphate <=> Orotate + 5-Phospho-alpha-D-ribose 1-diphosphate in the cytosol. Orotate phosphoribosyltransferase (EC 2.4.2.10), encoded by pyrE.
- L-Glutamine + H2O + 5-Phospho-alpha-D-ribose 1-diphosphate => L-Glutamate + Diphosphate + 5-Phospho-beta-D-ribosylamine in the cytosol. Glutamine phosphoribosyldiphosphate amidotransferase (EC 2.4.2.14), encoded by purF.
- ATP + Glycine + 5-Phospho-beta-D-ribosylamine => ADP + N1-(5-Phospho-D-ribosyl)glycinamide + H+ + Phosphate in the cytosol. Phosphoribosylglycinamide synthase (EC 6.3.4.13), encoded by purD.
- ATP + Formate + N1-(5-Phospho-D-ribosyl)glycinamide => ADP + N2-Formyl-N1-(5-phospho-D-ribosyl)glycinamide + H+ + Phosphate in the cytosol. GAR transformylase-T (EC 2.1.2.-), encoded by purT.
- 5-amino-1-(5-phospho-D-ribosyl)imidazole-4-carboxylate + L-Aspartate + ATP <=> (S)-2-[5-Amino-1-(5-phospho-D-ribosyl)imidazole-4-carboxamido]succinate + ADP + H+ + Phosphate in the cytosol. Phosphoribosylaminoimidazolesuccinocarboxamide synthase (EC 6.3.2.6), encoded by purC.
- (S)-2-[5-Amino-1-(5-phospho-D-ribosyl)imidazole-4-carboxamido]succinate <=> 5-Amino-1-(5-Phospho-D-ribosyl)imidazole-4-carboxamide + Fumarate in the cytosol. Adenylosuccinate lyase (EC 4.3.2.2), encoded by purB.
- 10-Formyltetrahydrofolate + 5-Amino-1-(5-Phospho-D-ribosyl)imidazole-4-carboxamide <=> 5-Formamido-1-(5-phospho-D-ribosyl)imidazole-4-carboxamide + 5,6,7,8-Tetrahydrofolate in the cytosol. Phosphoribosylaminoimidazolecarboxamide formyltransferase (EC 2.1.2.3), encoded by purH.
- 5-Formamido-1-(5-phospho-D-ribosyl)imidazole-4-carboxamide => H2O + IMP in the cytosol. IMP cyclohydrolase (EC 2.1.2.3, 3.5.4.10), encoded by purH.
- L-Aspartate + GTP + IMP => N6-(1,2-Dicarboxyethyl)-AMP + GDP + 2 H+ + Phosphate in the cytosol. Adenylosuccinate synthase (EC 6.3.4.4), encoded by purA.
- N6-(1,2-Dicarboxyethyl)-AMP <=> AMP + Fumarate in the cytosol. Adenylsuccinate lyase (EC 4.3.2.2), encoded by purB.
- H2O + IMP + NAD+ => H+ + NADH + Xanthosine 5'-phosphate in the cytosol. IMP dehydrogenase (EC 1.1.1.205), encoded by guaB.
- ATP + L-Glutamine + H2O + Xanthosine 5'-phosphate => AMP + L-Glutamate + GMP + 2 H+ + Diphosphate in the cytosol. GMP synthase (EC 6.3.5.2), encoded by guaA.
- H+ + Orotidine 5'-phosphate => CO2 + UMP in the cytosol. Orotidine-5'-phosphate decarboxylase (EC 4.1.1.23), encoded by pyrF.

Genes: purB, purA, purH, pyrB, pyrC, pyrK, pyrD, purF, purT, guaA, guaB, purD, purC, pyrF, pyrE

Subsystem: Purine and Pyrimidine Biosynthesis